One subsystem of Path2Models BMID000000142273, a genome-scale metabolic model of Escherichia coli (strain ATCC 9637 / CCM 2024 / DSM 1116 / NCIMB 8666 / NRRL B-766 / W): 2 reactions and 8 genes.
The model assigns no subsystems; reactions are grouped by the KEGG pathway of their KEGG reaction, so a group may be only a fragment of its pathway. Arrows are two-way because the pipeline did not curate directions.

1. D-alanine:D-alanine ligase (ADP-forming), EC 6.3.2.4
   H(+) + D-alanyl-D-alanine + ADP + phosphate ⇌ 2 D-alanine zwitterion + ATP  (intracellular)
   Genes: ECW_m0091 or ECW_m0451 or MetaCyc_GJE5_91_MONOMER or MetaCyc_GJE5_450_MONOMER
   KEGG R01150

2. alanine racemase, EC 5.1.1.1
   D-alanine zwitterion ⇌ L-alanine zwitterion  (intracellular)
   Genes: ECW_m1275 or ECW_m4418 or MetaCyc_GJE5_1272_MONOMER or MetaCyc_GJE5_4405_MONOMER
   KEGG R00401

Subsystem: D-Alanine metabolism